A KEGG organism pathway
Organism: Chlamydia trachomatis L2/25667R (Prokaryotes > Bacteria > Chlamydiota > Chlamydia)
Projected from a reference pathway through KEGG orthologs, so not all of it need apply to this organism.
Only part of this genome's gene assignments is listed here.

## Reaction sequence 1
Step 1: Glycerone phosphate <=> D-Glyceraldehyde 3-phosphate. D-Glyceraldehyde 3-phosphate <=> Glycerone phosphate (R01015, EC 5.3.1.1). Catalysed by triosephosphate isomerase (TIM): L225667R_00339.
Step 2: D-Glyceraldehyde 3-phosphate <=> 3-Phospho-D-glyceroyl phosphate. D-Glyceraldehyde 3-phosphate + Orthophosphate + NAD+ <=> 3-Phospho-D-glyceroyl phosphate + NADH + H+ (R01061, EC 1.2.1.12). Catalysed by glyceraldehyde 3-phosphate dehydrogenase (phosphorylating): L225667R_00534.
Step 3: 3-Phospho-D-glyceroyl phosphate <=> 3-Phospho-D-glycerate. ATP + 3-Phospho-D-glycerate <=> ADP + 3-Phospho-D-glyceroyl phosphate (R01512, EC 2.7.2.3). Catalysed by phosphoglycerate kinase: L225667R_00734.
Step 4: 3-Phospho-D-glycerate <=> 2-Phospho-D-glycerate. 2-Phospho-D-glycerate <=> 3-Phospho-D-glycerate (R01518, EC 5.4.2.11). Catalysed by 2,3-bisphosphoglycerate-dependent phosphoglycerate mutase: L225667R_00764.
Step 5: 2-Phospho-D-glycerate <=> Phosphoenolpyruvate. 2-Phospho-D-glycerate <=> Phosphoenolpyruvate + H2O (R00658, EC 4.2.1.11). Catalysed by enolase 1/2/3: L225667R_00617.
Step 6: Phosphoenolpyruvate => Pyruvate. ATP + Pyruvate <=> ADP + Phosphoenolpyruvate (R00200, EC 2.7.1.40). Catalysed by pyruvate kinase: L225667R_00344.

## Reaction sequence 2
Step 1: Pyruvate + Thiamin diphosphate => 2-(alpha-Hydroxyethyl)thiamine diphosphate. Pyruvate + Thiamin diphosphate <=> 2-(alpha-Hydroxyethyl)thiamine diphosphate + CO2 (R00014, EC 1.2.4.1). Catalysed by pyruvate dehydrogenase E1 component subunit alpha: L225667R_00251; pyruvate dehydrogenase E1 component subunit beta: L225667R_00252.
Step 2: 2-(alpha-Hydroxyethyl)thiamine diphosphate + Enzyme N6-(lipoyl)lysine <=> [Dihydrolipoyllysine-residue acetyltransferase] S-acetyldihydrolipoyllysine + Thiamin diphosphate (R03270, EC 1.2.4.1). Catalysed by pyruvate dehydrogenase E1 component subunit alpha: L225667R_00251; pyruvate dehydrogenase E1 component subunit beta: L225667R_00252.
Step 3: [Dihydrolipoyllysine-residue acetyltransferase] S-acetyldihydrolipoyllysine <=> Acetyl-CoA + Enzyme N6-(dihydrolipoyl)lysine. Acetyl-CoA + Enzyme N6-(dihydrolipoyl)lysine <=> CoA + [Dihydrolipoyllysine-residue acetyltransferase] S-acetyldihydrolipoyllysine (R02569, EC 2.3.1.12). Catalysed by pyruvate dehydrogenase E2 component (dihydrolipoyllysine-residue acetyltransferase): L225667R_00253.
Alternative to steps 1-3: Pyruvate => Acetyl-CoA. Pyruvate + CoA + NAD+ <=> Acetyl-CoA + CO2 + NADH + H+ (R00209, EC 1.2.1.104). Catalysed by pyruvate dehydrogenase E1 component subunit alpha: L225667R_00251; pyruvate dehydrogenase E1 component subunit beta: L225667R_00252; dihydrolipoyl dehydrogenase: L225667R_00587; pyruvate dehydrogenase E2 component (dihydrolipoyllysine-residue acetyltransferase): L225667R_00253.
Step 4: Enzyme N6-(dihydrolipoyl)lysine <=> Enzyme N6-(lipoyl)lysine. Enzyme N6-(dihydrolipoyl)lysine + NAD+ <=> Enzyme N6-(lipoyl)lysine + NADH + H+ (R07618, EC 1.8.1.4). Catalysed by dihydrolipoyl dehydrogenase: L225667R_00587.

## Reaction sequence 3 (genes listed for only part of it)
Step 1: alpha-D-Glucose => alpha-D-Glucose 6-phosphate. Reaction R01786 or R02189 or R09085.
Step 2: alpha-D-Glucose 6-phosphate <=> D-Fructose 6-phosphate (R13199, EC 5.3.1.9). Catalysed by glucose-6-phosphate isomerase: L225667R_00393.
Step 3: D-Fructose 6-phosphate => D-Fructose 1,6-bisphosphate. ATP + D-Fructose 6-phosphate <=> ADP + D-Fructose 1,6-bisphosphate (R00756, EC 2.7.1.11). Catalysed by 6-phosphofructokinase 1: L225667R_00207.
Step 4: D-Fructose 1,6-bisphosphate <=> Glycerone phosphate + D-Glyceraldehyde 3-phosphate (R01068, EC 4.1.2.13). Catalysed by fructose-bisphosphate aldolase, class I: L225667R_00219.
Step 5: Glycerone phosphate <=> D-Glyceraldehyde 3-phosphate. Reaction R01015 (L225667R_00339), as in step 1 of reaction sequence 1.
Step 6: D-Glyceraldehyde 3-phosphate <=> 3-Phospho-D-glyceroyl phosphate. Reaction R01061 (L225667R_00534), as in step 2 of reaction sequence 1.
Step 7: 3-Phospho-D-glyceroyl phosphate <=> 3-Phospho-D-glycerate. Reaction R01512 (L225667R_00734), as in step 3 of reaction sequence 1.
Step 8: 3-Phospho-D-glycerate <=> 2-Phospho-D-glycerate. Reaction R01518 (L225667R_00764), as in step 4 of reaction sequence 1.
Step 9: 2-Phospho-D-glycerate <=> Phosphoenolpyruvate. Reaction R00658 (L225667R_00617), as in step 5 of reaction sequence 1.
Step 10: Phosphoenolpyruvate => Pyruvate. Reaction R00200 (L225667R_00344), as in step 6 of reaction sequence 1.

## Reaction sequence 4 (genes listed for only part of it)
Step 1: Oxaloacetate => Phosphoenolpyruvate. GTP + Oxaloacetate <=> GDP + Phosphoenolpyruvate + CO2 (R00431, EC 4.1.1.32). Catalysed by phosphoenolpyruvate carboxykinase (GTP): L225667R_00752. Alternatively: ITP + Oxaloacetate <=> IDP + Phosphoenolpyruvate + CO2 (R00726, EC 4.1.1.32). Catalysed by phosphoenolpyruvate carboxykinase (GTP): L225667R_00752.
Step 2: Phosphoenolpyruvate <=> 2-Phospho-D-glycerate. Reaction R00658 (L225667R_00617), as in step 5 of reaction sequence 1.
Step 3: 2-Phospho-D-glycerate <=> 3-Phospho-D-glycerate. Reaction R01518 (L225667R_00764), as in step 4 of reaction sequence 1.
Step 4: 3-Phospho-D-glycerate <=> 3-Phospho-D-glyceroyl phosphate. Reaction R01512 (L225667R_00734), as in step 3 of reaction sequence 1.
Step 5: 3-Phospho-D-glyceroyl phosphate <=> D-Glyceraldehyde 3-phosphate. Reaction R01061 (L225667R_00534), as in step 2 of reaction sequence 1.
Step 6: D-Glyceraldehyde 3-phosphate <=> Glycerone phosphate. Reaction R01015 (L225667R_00339), as in step 1 of reaction sequence 1.
Step 7: Glycerone phosphate + D-Glyceraldehyde 3-phosphate <=> D-Fructose 1,6-bisphosphate. Reaction R01068 (L225667R_00219), as in step 4 of reaction sequence 3.
Step 8: D-Fructose 1,6-bisphosphate => D-Fructose 6-phosphate. Reaction R00762.

## Further reactions
alpha-D-Glucose 6-phosphate <=> beta-D-Glucose 6-phosphate (R02739, EC 5.3.1.9). Catalysed by glucose-6-phosphate isomerase: L225667R_00393.
alpha-D-Glucose 6-phosphate <=> beta-D-Fructose 6-phosphate (R02740, EC 5.3.1.9). Catalysed by glucose-6-phosphate isomerase: L225667R_00393.
D-Fructose 6-phosphate <=> D-Fructose 1,6-bisphosphate. Diphosphate + D-Fructose 6-phosphate <=> Orthophosphate + D-Fructose 1,6-bisphosphate (R00764, EC 2.7.1.90). Catalysed by diphosphate-dependent phosphofructokinase: L225667R_00209.

The pathway described above: Glycolysis / Gluconeogenesis - Chlamydia trachomatis L2/25667R
KEGG pathway ctrr00010
Class: Metabolism > Carbohydrate metabolism

## Modules complete in this genome
Glycolysis, core module involving three-carbon compounds (M00002)
Pyruvate oxidation, pyruvate => acetyl-CoA (M00307)
